One subsystem of MALME_3M (SysBioChalmers/EnzymeConstrained_humanModels), a genome-scale metabolic model of Homo sapiens: 109 reactions and 144 genes.

1. HMR_3965, EC 3.6.1.23
   dUDP + H2O -> dUMP + H+ + Pi  (cytosol)
   Genes: DUT

2. HMR_3968, EC 2.7.4.9
   ADP + dUDP <-> ATP + dUMP  (cytosol)
   Genes: DTYMK

3. Nucleoside-Triphosphate Diphosphatase, EC 3.6.1.19
   ATP + H2O -> AMP + H+ + PPi  (mitochondria)
   Genes: ITPA

4. HMR_3967, EC 2.7.4.14
   CDP + GDP <-> CMP + GTP  (cytosol)
   Genes: CMPK1

5. HMR_3999, EC 3.6.1.5
   ADP + H2O -> AMP + H+ + Pi  (extracellular)
   Genes: ENTPD1
   Evidence: PMID 11278936

6. HMR_4024, EC 2.7.4.14, 2.7.4.25
   ADP + CDP <-> ATP + CMP  (cytosol)
   Genes: CMPK1
   Evidence: PMID 10462544, 11912132, 132087, 7581800, 8867780

7. HMR_4026, EC 2.7.4.14
   ADP + CDP <-> ATP + CMP  (mitochondria)
   Genes: CMPK2
   Evidence: PMID 10462544, 11912132, 132087, 7581800, 8867780

8. HMR_4054, EC 2.7.1.21
   ATP + thymidine -> ADP + dTMP + H+  (cytosol)
   Genes: TK1
   Evidence: PMID 1063125, 14519855, 3457791

9. HMR_4061, EC 3.6.1.39, 3.6.1.5
   H2O + UTP -> H+ + Pi + UDP  (extracellular)
   Genes: ENTPD1
   Evidence: PMID 15652174, 16752921, 17095758

10. HMR_4083
   adenosine + ATP -> ADP + AMP + H+  (mitochondria)
   Genes: ADK or DCK

11. HMR_4136, EC 3.6.5.1, 3.6.5.2, 3.6.5.3, 3.6.5.4, 3.6.5.5, 3.6.5.6
   GTP + H2O -> GDP + H+ + Pi  (extracellular)
   Genes: DNM2 or DNM1L or EEF1A2 or DNM1 or ENTPD1 or EFL1 or EEF1A1 or GFM2 or EEF2 or GFM1 or CANT1 or TUFM or ENTPD5 or ENTPD4 or ENTPD6
   Evidence: PMID 15652174, 16752921, 17095758

12. HMR_4180, EC 2.7.1.48
   ATP + cytidine -> ADP + CMP + H+  (cytosol)
   Genes: UCK1 or UCK2 or UCKL1
   Evidence: PMID 132087, 64250

13. HMR_4185, EC 2.7.7.4
   ATP + H+ + sulfate -> adenylyl sulfate + PPi  (cytosol)
   Genes: PAPSS1 or PAPSS2
   Evidence: PMID 10679223

14. HMR_4186, EC 2.7.1.25
   adenylyl sulfate + ATP -> ADP + H+ + PAPS  (cytosol)
   Genes: PAPSS1 or PAPSS2
   Evidence: PMID 10679223, 11931637

15. HMR_4342, EC 3.6.1.5, 3.6.1.6
   H2O + IDP -> H+ + IMP + Pi  (extracellular)
   Genes: ENTPD1 or CANT1 or ENTPD5 or ENTPD4 or ENTPD6
   Evidence: PMID 15652174, 16752921, 17095758

16. HMR_4483, EC 2.7.1.21
   ATP + thymidine -> ADP + dTMP + H+  (mitochondria)
   Genes: TK2
   Evidence: PMID 1063125, 14519855, 3457791

17. HMR_4516, EC 3.6.1.12
   dCDP + H2O -> dCMP + H+ + Pi  (cytosol)
   Genes: DCTPP1
   Evidence: PMID 6121703

18. HMR_4507, EC 3.5.4.12
   dCMP + H2O -> dUMP + NH3  (cytosol)
   Genes: DCTD
   Evidence: PMID 8448179

19. HMR_8450, EC 2.7.4.14
   dCDP + dGDP <-> dCMP + dGTP  (cytosol)
   Genes: CMPK1

20. HMR_8452, EC 2.7.4.14
   2 dCDP <-> dCMP + dCTP  (cytosol)
   Genes: CMPK1

21. HMR_8454, EC 2.7.4.14
   dADP + dCDP <-> dATP + dCMP  (cytosol)
   Genes: CMPK1

22. HMR_7160, EC 2.7.7.7
   0.3 dATP + 0.2 dCTP + 0.2 dGTP + 0.3 dTTP -> DNA + PPi  (cytosol)
   Genes: (POLE4 and POLE3) or (POLD1 and POLD3 and POLD2 and POLD4) or (POLA2 and POLA1) or (POLA2 and POLD1 and POLD3 and POLE2 and POLA1 and POLD2 and POLE4 and POLE3 and POLD4 and POLE) or REV3L or POLQ or POLB or POLI or RFC5 or TENT4A or POLK or POLM or MYBBP1A or POLG or POLL or POLH or POLG2

23. HMR_7163, EC 3.1.11.2
   DNA + H2O -> 0.3 dAMP + 0.2 dCMP + 0.2 dGMP + 0.3 dTMP  (cytosol)
   Genes: (RAD1 and RAD9A) or ENSG00000164053 or TREX2 or TREX1

24. HMR_8456, EC 2.7.4.14
   dCDP + UDP <-> dCMP + UTP  (cytosol)
   Genes: CMPK1

25. HMR_8463, EC 2.7.4.14
   CDP + dCDP <-> CTP + dCMP  (cytosol)
   Genes: CMPK1

26. HMR_7161, EC 2.7.7.6, 2.7.7.19, 2.7.7.52
   0.18 ATP + 0.3 CTP + 0.34 GTP + 0.18 UTP -> PPi + RNA  (cytosol)
   Genes: (POLR3G or POLR3GL) and (PAPOLA or PAPOLG or TENT2) and (TUT7 or TUT4 or TUT1) and (ENSG00000181222 or ENSG00000284832) and (POLR3E or ENSG00000284282) and (POLR1H or ENSG00000206502 or ENSG00000224859 or ENSG00000233795 or ENSG00000235176 or ENSG00000235443 or ENSG00000236808 or ENSG00000236949) and POLR2J and POLR3B and POLR2B and POLR1A and POLR2E and POLRMT and POLR2F and POLR3H and POLR2C and POLR2I and MTPAP and POLR1B and POLR3F and POLR1E and POLR2D and POLR2K and POLR3A and POLR3K and POLR2H and POLR2G and POLR3D and POLR1C and POLR2L and POLR3C and ENSG00000186184

27. HMR_7164, EC 3.1.11.2
   H2O + RNA -> 0.18 AMP + 0.3 CMP + 0.34 GMP + 0.18 UMP  (cytosol)
   Genes: (RAD1 and RAD9A) or ENSG00000164053 or TREX2 or TREX1

28. HMR_7863, EC 2.7.4.14
   CDP + UDP <-> CTP + UMP  (cytosol)
   Genes: CMPK1

29. HMR_8465, EC 2.7.4.14
   2 CDP <-> CMP + CTP  (cytosol)
   Genes: CMPK1

30. HMR_7865, EC 2.7.4.14
   2 UDP <-> UMP + UTP  (cytosol)
   Genes: CMPK1

31. HMR_7867, EC 2.7.4.14
   GDP + UDP <-> GTP + UMP  (cytosol)
   Genes: CMPK1

32. HMR_7869, EC 2.7.4.14
   dADP + UDP <-> dATP + UMP  (cytosol)
   Genes: CMPK1

33. HMR_8469, EC 2.7.4.14
   CDP + dADP <-> CMP + dATP  (cytosol)
   Genes: CMPK1

34. HMR_7871, EC 2.7.4.14
   dCDP + UDP <-> dCTP + UMP  (cytosol)
   Genes: CMPK1

35. HMR_8471, EC 2.7.4.14
   CDP + dCDP <-> CMP + dCTP  (cytosol)
   Genes: CMPK1

36. HMR_7873, EC 2.7.4.14
   dGDP + UDP <-> dGTP + UMP  (cytosol)
   Genes: CMPK1

37. HMR_8448, EC 2.7.4.14
   CDP + dGDP <-> CMP + dGTP  (cytosol)
   Genes: CMPK1

38. HMR_8467, EC 2.7.4.14
   CDP + UDP <-> CMP + UTP  (cytosol)
   Genes: CMPK1

39. HMR_4601, EC 2.7.1.113
   ATP + deoxyguanosine -> ADP + dGMP + H+  (mitochondria)
   Genes: DGUOK
   Evidence: PMID 15748706

40. HMR_4633, EC 2.7.1.76
   ATP + deoxyadenosine -> ADP + dAMP + H+  (cytosol)
   Genes: ADA
   Evidence: PMID 11812127, 202960

41. HMR_4680, EC 2.4.2.3
   2-deoxy-D-ribose-1-phosphate + uracil <-> deoxyuridine + Pi  (cytosol)
   Genes: UPP1
   Evidence: PMID 14038100, 14156740, 6198074, 7838140

42. HMR_4641, EC 2.7.1.21
   ATP + deoxyuridine -> ADP + dUMP + H+  (cytosol)
   Genes: TK1
   Evidence: PMID 1063125, 16630572, 3457791

43. HMR_4806, EC 2.1.2.2
   10-formyl-THF + GAR -> H+ + N-formyl-GAR + THF  (cytosol)
   Genes: GART
   Evidence: PMID 11381136, 4084560, 9265631

44. HMR_7162, EC 2.7.7.8
   0.18 ADP + 0.3 CDP + 0.34 GDP + 0.18 UDP -> Pi + RNA  (cytosol)
   Genes: (POLR3G or POLR3GL) and (PAPOLA or PAPOLG or TENT2) and (TUT7 or TUT4 or TUT1) and (ENSG00000181222 or ENSG00000284832) and (POLR3E or ENSG00000284282) and (POLR1H or ENSG00000206502 or ENSG00000224859 or ENSG00000233795 or ENSG00000235176 or ENSG00000235443 or ENSG00000236808 or ENSG00000236949) and POLR2J and POLR3B and POLR2B and POLR1A and POLR2E and POLRMT and POLR2F and POLR3H and POLR2C and POLR2I and MTPAP and POLR1B and POLR3F and POLR1E and POLR2D and POLR2K and POLR3A and POLR3K and POLR2H and POLR2G and POLR3D and POLR1C and POLR2L and POLR3C and ENSG00000186184

45. HMR_7713, EC 3.1.3.5
   AMP + H2O -> adenosine + Pi  (lysosome)
   Genes: NT5C2 or NT5C3A or NT5C or NT5E or NT5C3B or NT5M

46. HMR_7716, EC 3.1.3.5
   H2O + UMP -> Pi + uridine  (lysosome)
   Genes: NT5C2 or NT5C3A or NT5C or NT5E or NT5C3B or NT5M

47. HMR_7721, EC 3.1.3.5
   CMP + H2O -> cytidine + Pi  (lysosome)
   Genes: NT5C2 or NT5C3A or NT5C or NT5E or NT5C3B or NT5M

48. HMR_7725, EC 3.1.3.-
   dTMP + H2O -> Pi + thymidine  (lysosome)
   Genes: NT5C2 or NT5C3A or NT5C or NT5E or NT5C3B or NT5M

49. HMR_7728, EC 3.1.3.5
   GMP + H2O -> guanosine + Pi  (lysosome)
   Genes: NT5C2 or NT5C3A or NT5C or NT5E or NT5C3B or NT5M

50. HMR_7801, EC 2.7.4.10
   ADP + GDP <-> AMP + GTP  (mitochondria)
   Genes: AK3

51. HMR_7866, EC 2.7.4.14
   2 UDP <-> UMP + UTP  (nucleus)
   Genes: CMPK1

52. HMR_7864, EC 2.7.4.14
   CDP + UDP <-> CTP + UMP  (nucleus)
   Genes: CMPK1

53. HMR_7885, EC 2.7.4.6
   ADP + CTP <-> ATP + CDP  (nucleus)
   Genes: NME1-NME2 or NME1 or NME2

54. HMR_8449, EC 2.7.4.14
   CDP + dGDP <-> CMP + dGTP  (nucleus)
   Genes: CMPK1

55. HMR_7874, EC 2.7.4.14
   dGDP + UDP <-> dGTP + UMP  (nucleus)
   Genes: CMPK1

56. HMR_7888, EC 2.7.4.6
   ADP + dGTP <-> ATP + dGDP  (nucleus)
   Genes: NME1-NME2 or NME1 or NME2

57. HMR_8451, EC 2.7.4.14
   dCDP + dGDP <-> dCMP + dGTP  (nucleus)
   Genes: CMPK1

58. HMR_8453, EC 2.7.4.14
   2 dCDP <-> dCMP + dCTP  (nucleus)
   Genes: CMPK1

59. HMR_8455, EC 2.7.4.14
   dADP + dCDP <-> dATP + dCMP  (nucleus)
   Genes: CMPK1

60. HMR_7870, EC 2.7.4.14
   dADP + UDP <-> dATP + UMP  (nucleus)
   Genes: CMPK1

61. HMR_7892, EC 2.7.4.6
   ADP + dATP <-> ATP + dADP  (nucleus)
   Genes: NME1-NME2 or NME1 or NME2

62. HMR_8470, EC 2.7.4.14
   CDP + dADP <-> CMP + dATP  (nucleus)
   Genes: CMPK1

63. HMR_7868, EC 2.7.4.14
   GDP + UDP <-> GTP + UMP  (nucleus)
   Genes: CMPK1

64. HMR_7872, EC 2.7.4.14
   dCDP + UDP <-> dCTP + UMP  (nucleus)
   Genes: CMPK1

65. HMR_7891, EC 2.7.4.6
   ADP + dCTP <-> ATP + dCDP  (nucleus)
   Genes: NME1-NME2 or NME1 or NME2

66. HMR_8457, EC 2.7.4.14
   dCDP + UDP <-> dCMP + UTP  (nucleus)
   Genes: CMPK1

67. HMR_8459, EC 2.7.4.14
   ADP + dCDP <-> ATP + dCMP  (nucleus)
   Genes: CMPK1

68. HMR_8460, EC 2.7.4.14
   CDP + dCDP <-> CTP + dCMP  (nucleus)
   Genes: CMPK1

69. HMR_8466, EC 2.7.4.14
   2 CDP <-> CMP + CTP  (nucleus)
   Genes: CMPK1

70. HMR_8462, EC 2.7.4.14
   dCDP + GDP <-> dCMP + GTP  (nucleus)
   Genes: CMPK1

71. HMR_8478, EC 2.7.1.74
   ADP + dCMP + H+ <-> ATP + deoxycytidine  (nucleus)
   Genes: DCK

72. HMR_8479, EC 2.7.1.74
   dCMP + H+ + UDP <-> deoxycytidine + UTP  (nucleus)
   Genes: DCK

73. HMR_7884, EC 2.7.4.6
   ADP + UTP <-> ATP + UDP  (nucleus)
   Genes: NME1-NME2 or NME1 or NME2

74. HMR_8468, EC 2.7.4.14
   CDP + UDP <-> CMP + UTP  (nucleus)
   Genes: CMPK1

75. HMR_8472, EC 2.7.4.14
   CDP + dCDP <-> CMP + dCTP  (nucleus)
   Genes: CMPK1

76. HMR_7876, EC 2.7.4.14
   ADP + UDP <-> ATP + UMP  (nucleus)
   Genes: CMPK1

77. HMR_8458, EC 2.7.4.14
   ADP + CDP <-> ATP + CMP  (nucleus)
   Genes: CMPK1

78. HMR_8464, EC 2.7.4.14
   CDP + GDP <-> CMP + GTP  (nucleus)
   Genes: CMPK1

79. HMR_7875, EC 2.7.4.14
   ADP + UDP <-> ATP + UMP  (mitochondria)
   Genes: CMPK2

80. HMR_7717
   H2O + UMP -> Pi + uridine  (mitochondria)
   Genes: NT5C2 or NT5C3A or NT5C or NT5E or NT5C3B or NT5M

81. HMR_7878, EC 2.7.4.6
   ADP + dITP <-> ATP + dIDP  (cytosol)
   Genes: NME1-NME2 or NME3 or NME4 or NME5 or NME7 or NME6 or NME1 or NME2

82. HMR_7879, EC 3.6.1.19
   dITP + H2O -> dIMP + H+ + PPi  (cytosol)
   Genes: ITPA

83. HMR_7880, EC 3.1.3.-
   dIMP + H2O -> deoxyinosine + Pi  (cytosol)
   Genes: NT5C

84. HMR_7881, EC 2.7.4.6
   ADP + dITP <-> ATP + dIDP  (nucleus)
   Genes: NME1-NME2 or NME1 or NME2

85. HMR_7882, EC 2.7.4.6
   ADP + GTP <-> ATP + GDP  (nucleus)
   Genes: NME1-NME2 or NME1 or NME2

86. HMR_7883, EC 2.7.4.6
   ADP + UTP <-> ATP + UDP  (mitochondria)
   Genes: NME1-NME2 or NME3 or NME4 or NME5 or NME7 or AK9 or NME6 or NME1 or NME2

87. HMR_7886, EC 2.7.4.6
   ADP + dTTP <-> ATP + dTDP  (mitochondria)
   Genes: NME1-NME2 or NME3 or NME4 or NME5 or NME7 or AK9 or NME6 or NME1 or NME2

88. HMR_7887, EC 2.7.4.6
   ADP + dTTP <-> ATP + dTDP  (nucleus)
   Genes: NME1-NME2 or NME1 or NME2

89. HMR_7889, EC 2.7.4.6
   ADP + dUTP <-> ATP + dUDP  (nucleus)
   Genes: NME1-NME2 or NME1 or NME2

90. HMR_7890, EC 2.7.4.6
   ADP + dCTP <-> ATP + dCDP  (mitochondria)
   Genes: NME1-NME2 or NME3 or NME4 or NME5 or NME7 or AK9 or NME6 or NME1 or NME2

91. HMR_7893, EC 2.7.4.6
   ADP + ITP <-> ATP + IDP  (nucleus)
   Genes: NME1-NME2 or NME1 or NME2

92. HMR_8083, EC 3.1.4.35
   cGMP + H2O -> GMP + H+  (nucleus)
   Genes: PDE4A or PDE8A or ENSG00000112541 or PDE4D or IL18BP or PDE5A or PDE3B or PDE1C or PDE6D or PDE7B or PDE4B or PDE6G or PDE7A

93. HMR_8085, EC 3.1.4.17
   cGMP + H2O -> GMP + H+  (Golgi apparatus)
   Genes: PDE4A or PDE8A or ENSG00000112541 or PDE4D or IL18BP or PDE5A or PDE3B or PDE1C or PDE6D or PDE7B or PDE4B or PDE6G or PDE7A

94. HMR_8087, EC 3.1.4.17
   cAMP + H2O -> AMP + H+  (Golgi apparatus)
   Genes: PDE4A or PDE8A or ENSG00000112541 or PDE4D or IL18BP or PDE5A or PDE3B or PDE1C or PDE6D or PDE7B or PDE4B or PDE6G or PDE7A

95. HMR_8443, EC 3.6.1.13
   ADP-glucose + H2O -> AMP + glucose-1-phosphate + 2 H+  (cytosol)
   Genes: NUDT5 or ADPRM or NUDT9

96. HMR_8444, EC 3.6.1.13
   ADP-mannose + H2O -> AMP + 2 H+ + mannose-1-phosphate  (cytosol)
   Genes: NUDT5 or ADPRM or NUDT9

97. HMR_8473, EC 3.5.4.4
   deoxyadenosine + H2O -> deoxyinosine + NH3  (extracellular)
   Genes: ADA

98. HMR_8474, EC 3.6.1.5, 3.6.1.6, 3.6.1.42
   ATP + 2 H2O -> AMP + 2 H+ + 2 Pi  (extracellular)
   Genes: ENTPD1 or CANT1 or ENTPD5 or ENTPD4 or ENTPD6

99. HMR_8477
   ADP + dCMP + H+ <-> ATP + deoxycytidine  (mitochondria)
   Genes: DCK

100. HMR_8482, EC 1.8.1.9
   H+ + NADPH + oxidized thioredoxin -> NADP+ + thioredoxin  (mitochondria)
   Genes: TXNRD2 or TXNRD3 or TXNRD1

101. HMR_8483, EC 3.6.1.23
   dUTP + H2O -> dUMP + H+ + PPi  (nucleus)
   Genes: DUT

102. HMR_8485, EC 3.6.1.6
   H2O + UDP -> H+ + Pi + UMP  (Golgi apparatus)
   Genes: CANT1 or ENTPD4 or ENTPD6

103. HMR_8486, EC 2.4.2.1
   adenosine + Pi <-> adenine + ribose-1-phosphate  (cytosol)
   Genes: PNP

104. HMR_8487, EC 3.1.3.5
   H2O + UMP -> Pi + uridine  (extracellular)
   Genes: NT5C3A or NT5E

105. HMR_8488, EC 3.6.1.19
   H2O + XTP -> H+ + PPi + xanthosine-5-phosphate  (cytosol)
   Genes: ITPA

106. HMR_8489, EC 3.6.1.19
   H2O + ITP -> H+ + IMP + PPi  (cytosol)
   Genes: ITPA

107. HMR_4640, EC 2.7.4.4, 2.7.4.9
   ATP + dUMP -> ADP + dUDP  (mitochondria)
   Genes: DTYMK
   Evidence: PMID 13363863

108. HMR_6625, EC 2.7.1.21
   ATP + deoxyuridine -> ADP + dUMP + H+  (mitochondria)
   Genes: TK2

109. HMR_6626, EC 3.1.3.-
   dUMP + H2O -> deoxyuridine + Pi  (mitochondria)
   Genes: NT5C or NT5M

Genes: DUT, ITPA, CMPK1, DTYMK, ENTPD1, CMPK2, TK1, ADK, DCK, DNM2, DNM1L, EEF1A2, DNM1, EFL1, EEF1A1, GFM2, EEF2, GFM1, CANT1, TUFM, ENTPD5, ENTPD4, ENTPD6, UCK1, UCK2, UCKL1, PAPSS1, PAPSS2, TK2, DCTD, DCTPP1, DGUOK, ADA, UPP1, GART, NT5C, NT5M, POLE4, POLE3, POLD1, POLD3, POLD2, POLD4, POLA2, POLA1, POLE2, POLE, REV3L, POLQ, POLB, POLI, RFC5, TENT4A, POLK, POLM, MYBBP1A, POLG, POLL, POLH, POLG2, POLR3G, POLR3GL, PAPOLA, PAPOLG, TENT2, TUT7, TUT4, TUT1, ENSG00000181222, ENSG00000284832, POLR3E, ENSG00000284282, POLR1H, ENSG00000206502, ENSG00000224859, ENSG00000233795, ENSG00000235176, ENSG00000235443, ENSG00000236808, ENSG00000236949, POLR2J, POLR3B, POLR2B, POLR1A, POLR2E, POLRMT, POLR2F, POLR3H, POLR2C, POLR2I, MTPAP, POLR1B, POLR3F, POLR1E, POLR2D, POLR2K, POLR3A, POLR3K, POLR2H, POLR2G, POLR3D, POLR1C, POLR2L, POLR3C, ENSG00000186184, RAD1, RAD9A, ENSG00000164053, TREX2, TREX1, NT5C2, NT5C3A, NT5E, NT5C3B, AK3, NME1-NME2, NME3, NME4, NME5, NME7, NME6, NME1, NME2, AK9, PDE4A, PDE8A, ENSG00000112541, PDE4D, IL18BP, PDE5A, PDE3B, PDE1C, PDE6D, PDE7B, PDE4B, PDE6G, PDE7A, NUDT5, ADPRM, NUDT9, TXNRD2, TXNRD3, TXNRD1, PNP

Subsystem: Nucleotide metabolism